One subsystem of C_beijerinckii_13821 (DriesClose/Validation-PaRMMoSaHN), a genome-scale metabolic model of an organism or community that the file does not name: 15 reactions and 8 genes.

reaction | equation | compartment | EC | gene rule | PMID
4-Hydroxycinnamyl aldehyde:NADP+ oxidoreductase (CoA-hydroxycinnamoylating) | H+ + NADPH + 4-Coumaroyl-CoA <-> NADP + CoA + p-Coumaraldehyde | cytosol | 1.2.1.44 | EGBHEG_13875 | -
4-Coumaryl alcohol:NADP+ oxidoreductase | H+ + NADPH + p-Coumaraldehyde <-> NADP + p-Coumaryl alcohol | cytosol | 1.1.1.195 | EGBHEG_00960 or EGBHEG_02120 or EGBHEG_12345 or EGBHEG_22150 or EGBHEG_23635 | -
Caffeic aldehyde:NADP+ oxidoreductase (CoA-caffeoylating) | NADP + CoA + Caffeyl aldehyde <-> H+ + NADPH + Caffeoyl-CoA | cytosol | 1.2.1.44 | EGBHEG_13875 | -
S-Adenosyl-L-methionine:caffeoyl-CoA 3-O-methyltransferase | S-Adenosyl-L-methionine + Caffeoyl-CoA <-> H+ + S-Adenosyl-homocysteine + Feruloyl-CoA | cytosol | 2.1.1.104 | EGBHEG_19225 | -
S-adenosyl-L-methionine:caffeoyl-CoA 3-O-methyltransferase | S-Adenosyl-L-methionine + 5-Hydroxyferuloyl-CoA <-> 2 H+ + S-Adenosyl-homocysteine + Sinapoyl-CoA | cytosol | 2.1.1.104 | EGBHEG_19225 | -
sinapoyl aldehyde:NADP+ oxidoreductase (CoA-sinapoylating) | H+ + NADPH + Sinapoyl-CoA <-> NADP + CoA + Sinapaldehyde | cytosol | 1.2.1.44 | EGBHEG_13875 | -
Sinapyl alcohol:NADP+ oxidoreductase | H+ + NADPH + Sinapaldehyde <-> NADP + Sinapyl alcohol | cytosol | 1.1.1.195 | EGBHEG_00960 or EGBHEG_02120 or EGBHEG_12345 or EGBHEG_22150 or EGBHEG_23635 | -
Coniferyl aldehyde:NADP+ oxidoreductase (CoA-feruloylating) | NADP + CoA + Ferulaldehyde <-> H+ + NADPH + Feruloyl-CoA | cytosol | 1.2.1.44 | EGBHEG_13875 | -
Ferulate:CoA ligase (AMP-forming) | ATP + CoA + Ferulate -> PPi + H+ + AMP + Feruloyl-CoA | cytosol | 6.2.1.34 | EGBHEG_01720 | -
cinnamaldehyde:NADP+ oxidoreductase (CoA-cinnamoylating) | NADP + CoA + Cinnamaldehyde <-> H+ + NADPH + Cinnamoyl-CoA | cytosol | 1.2.1.44 | EGBHEG_13875 | -
coniferyl alcohol:NADP+ oxidoreductase | NADP + Coniferol <-> H+ + NADPH + Ferulaldehyde | cytosol | 1.1.1.195 | EGBHEG_00960 or EGBHEG_02120 or EGBHEG_12345 or EGBHEG_22150 or EGBHEG_23635 | -
cinnamyl-alcohol:NADP+ oxidoreductase | H+ + NADPH + Cinnamaldehyde <-> NADP + Styrylcarbinol | cytosol | 1.1.1.195 | EGBHEG_00960 or EGBHEG_02120 or EGBHEG_12345 or EGBHEG_22150 or EGBHEG_23635 | -
cinnamaldehyde:NADP+ oxidoreductase (CoA-cinnamoylating) | NADPH + 5-Hydroxyferuloyl-CoA <-> NADP + CoA + 5-Hydroxyconiferaldehyde | cytosol | 1.2.1.44 | EGBHEG_13875 | -
cinnamyl-alcohol:NADP+ oxidoreductase | H+ + NADPH + 5-Hydroxyconiferaldehyde <-> NADP + 5-Hydroxyconiferyl alcohol | cytosol | 1.1.1.195 | EGBHEG_00960 or EGBHEG_02120 or EGBHEG_12345 or EGBHEG_22150 or EGBHEG_23635 | -
cinnamyl-alcohol:NADP+ oxidoreductase | H+ + NADPH + Caffeyl aldehyde <-> NADP + Caffeyl alcohol | cytosol | 1.1.1.195 | EGBHEG_00960 or EGBHEG_02120 or EGBHEG_12345 or EGBHEG_22150 or EGBHEG_23635 | -

Subsystem: phenylpropanoid biosynthesis